Pathway: Vitamin B6 metabolism - Streptomyces sp. F41
KEGG pathway stfi00750
Organism: Streptomyces sp. F41 (Prokaryotes > Bacteria > Actinomycetota > Streptomyces)
Genes are placed on KEGG's reference pathway by orthology. The organism may not use every step.
Only part of this genome's gene assignments is listed here.
Class: Metabolism > Metabolism of cofactors and vitamins

Reactions
  2-Oxo-3-hydroxy-4-phosphobutanoate <=> O-Phospho-4-hydroxy-L-threonine. O-Phospho-4-hydroxy-L-threonine + 2-Oxoglutarate <=> 2-Oxo-3-hydroxy-4-phosphobutanoate + L-Glutamate (R05085, EC 2.6.1.52). Catalysed by phosphoserine aminotransferase: serC (WID27_15995).
  D-Ribose 5-phosphate + D-Glyceraldehyde 3-phosphate + L-Glutamine => Pyridoxal phosphate. D-Ribose 5-phosphate + D-Glyceraldehyde 3-phosphate + L-Glutamine <=> Pyridoxal phosphate + L-Glutamate + 3 H2O + Orthophosphate (R10089, EC 4.3.3.6). Catalysed by pyridoxal 5'-phosphate synthase pdxS subunit: pdxS (WID27_31945); pyridoxal 5'-phosphate synthase pdxT subunit: pdxT (WID27_31950).

Modules complete in this genome
  Pyridoxal phosphate biosynthesis, R5P + glyceraldehyde-3P + glutamine => pyridoxal-P (M00916)
